One subsystem of MegaModel for ASV00136;seqs=217325;samples=295 from 1 members (ModelSEED/MicrobiomeNotebooks), a genome-scale metabolic model of an organism or community that the file does not name: 3 reactions and 3 genes.
The model file names no subsystems; reactions are grouped by the subsystem or pathway that their identifiers have in BiGG, VMH, KEGG or MetaCyc, so a group may be only a fragment of its pathway.

reaction | equation | compartment | EC | gene rule | PMID
Galactokinase | D-Galactose + ATP -> D-galactopyranose 1-phosphate + ADP + H+ | cytosol | 2.7.1.6 | RBATCC27255_RS05670 | -
Galactose-1-Phosphate Uridylyltransferase | D-galactopyranose 1-phosphate + H+ + UTP <-> UDP-D-galactose(2-) + Diphosphate | cytosol | 2.7.7.10, 2.7.7.64 | RBATCC27255_RS05660 | -
UTP-Glucose-1-Phosphate Uridylyltransferase | D-Glucose 1-phosphate + H+ + UTP <-> UDPglucose + Diphosphate | cytosol | 2.7.7.9 | RBATCC27255_RS06770 | -

Genes: RBATCC27255_RS05670, RBATCC27255_RS05660, RBATCC27255_RS06770

Subsystem: Galactose metabolism